One subsystem of Ralstonia solanacearum GMI1000 (ModelSEED/ProjectNotebooks), a genome-scale metabolic model of Ralstonia pseudosolanacearum GMI1000: 3 reactions and 3 genes.
The model file names no subsystems; reactions are grouped by the subsystem or pathway that their identifiers have in BiGG, VMH, KEGG or MetaCyc, so a group may be only a fragment of its pathway.

1. L-Alanine racemase, EC 5.1.1.1
   L-Alanine <-> D-Alanine  (cytosol)
   Genes: peg_1371

2. D-AlanineD-Alanine ligase (ADP-forming), EC 6.3.2.4
   ATP + 2 D-Alanine -> ADP + Phosphate + H+ + Ala-Ala  (cytosol)
   Genes: peg_2842

3. D-Alanine:2-oxoglutarate aminotransferase, EC 2.6.1.21
   2-Oxoglutarate + D-Alanine <-> D-Glutamate + Pyruvate  (cytosol)
   Genes: peg_4154

Genes: peg_2842, peg_4154, peg_1371

Subsystem: D-Alanine metabolism